Path2Models BMID000000140635: Fatty acid biosynthesis
Organism: Clostridium perfringens (strain 13 / Type A)
27 reactions and 10 genes.
The model assigns no subsystems; reactions are grouped by the KEGG pathway of their KEGG reaction, so a group may be only a fragment of its pathway. Arrows are two-way because the pipeline did not curate directions.

1. R07764 (MNXR148_i), EC 4.2.1.134
   H2O + (2E)-Octadecenoyl-[acp] <-> 3-Hydroxyoctadecanoyl-[acp]  (intracellular)
   Genes: CPE1073

2. R07763 (MNXR192_i), EC 1.1.1.100
   H(+) + 3-Oxostearoyl-[acp] + NADPH <-> 3-Hydroxyoctadecanoyl-[acp] + NADP(+)  (intracellular)
   Genes: CPE1070 or CPE1927

3. (3R)-3-Hydroxypalmitoyl-[acyl-carrier-protein]:NADP+ oxidoreductase (MNXR190_i), EC 1.1.1.100, 2.3.1.85, 2.3.1.86
   H(+) + 3-oxopalmitoyl-[acyl-carrier protein] + NADPH <-> (3R)-3-Hydroxypalmitoyl-[acyl-carrier protein] + NADP(+)  (intracellular)
   Genes: CPE1070 or CPE1927

4. (3R)-3-Hydroxypalmitoyl-[acyl-carrier-protein] hydro-lyase (MNXR146_i), EC 2.3.1.85, 2.3.1.86, 4.2.1.59, 4.2.1.61
   H2O + trans-Hexadec-2-enoyl-[acp] <-> (3R)-3-Hydroxypalmitoyl-[acyl-carrier protein]  (intracellular)
   Genes: CPE1073

5. (3R)-3-Hydroxytetradecanoyl-[acyl-carrier-protein]:NADP+ oxidoreductase (MNXR188_i), EC 1.1.1.100, 2.3.1.85, 2.3.1.86
   H(+) + 3-Oxotetradecanoyl-[acp] + NADPH <-> (3R)-3-Hydroxytetradecanoyl-[acyl-carrier protein] + NADP(+)  (intracellular)
   Genes: CPE1070 or CPE1927

6. (3R)-3-Hydroxypalmitoyl-[acyl-carrier-protein] hydro-lyase (MNXR144_i), EC 2.3.1.85, 2.3.1.86, 4.2.1.59, 4.2.1.61
   H2O + trans-Tetradec-2-enoyl-[acp] <-> (3R)-3-Hydroxytetradecanoyl-[acyl-carrier protein]  (intracellular)
   Genes: CPE1073

7. (3R)-3-Hydroxydodecanoyl-[acyl-carrier-protein]:NADP+ oxidoreductase (MNXR186_i), EC 1.1.1.100, 2.3.1.85, 2.3.1.86
   H(+) + 3-Oxododecanoyl-[acp] + NADPH <-> (R)-3-Hydroxydodecanoyl-[acp] + NADP(+)  (intracellular)
   Genes: CPE1070 or CPE1927

8. (3R)-3-Hydroxybutanoyl-[acyl-carrier-protein] hydro-lyase (MNXR142_i), EC 2.3.1.85, 2.3.1.86, 4.2.1.58, 4.2.1.59, 4.2.1.60, 4.2.1.61
   H2O + trans-Dodec-2-enoyl-[acp] <-> (R)-3-Hydroxydodecanoyl-[acp]  (intracellular)
   Genes: CPE1073

9. (3R)-3-Hydroxydecanoyl-[acyl-carrier-protein]:NADP+ oxidoreductase (MNXR185_i), EC 1.1.1.100, 2.3.1.85, 2.3.1.86
   H(+) + 3-Oxodecanoyl-[acp] + NADPH <-> (3R)-3-Hydroxydecanoyl-[acyl-carrier protein] + NADP(+)  (intracellular)
   Genes: CPE1070 or CPE1927

10. (3R)-3-Hydroxybutanoyl-[acyl-carrier-protein] hydro-lyase (MNXR141_i), EC 2.3.1.85, 2.3.1.86, 4.2.1.58, 4.2.1.59, 4.2.1.60, 4.2.1.61
   H2O + trans-Dec-2-enoyl-[acp] <-> (3R)-3-Hydroxydecanoyl-[acyl-carrier protein]  (intracellular)
   Genes: CPE1073

11. (3R)-3-Hydroxyoctanoyl-[acyl-carrier-protein]:NADP+ oxidoreductase (MNXR196_i), EC 1.1.1.100, 2.3.1.85, 2.3.1.86
   H(+) + 3-Oxooctanoyl-[acp] + NADPH <-> (3R)-3-Hydroxyoctanoyl-[acyl-carrier protein] + NADP(+)  (intracellular)
   Genes: CPE1070 or CPE1927

12. (3R)-3-Hydroxybutanoyl-[acyl-carrier-protein] hydro-lyase (MNXR152_i), EC 2.3.1.85, 2.3.1.86, 4.2.1.58, 4.2.1.59, 4.2.1.61
   H2O + trans-Oct-2-enoyl-[acp] <-> (3R)-3-Hydroxyoctanoyl-[acyl-carrier protein]  (intracellular)
   Genes: CPE1073

13. (3R)-3-Hydroxyhexanoyl-[acyl-carrier-protein]:NADP+ oxidoreductase (MNXR195_i), EC 1.1.1.100, 2.3.1.85, 2.3.1.86
   H(+) + 3-Oxohexanoyl-[acp] + NADPH <-> (R)-3-Hydroxyhexanoyl-[acp] + NADP(+)  (intracellular)
   Genes: CPE1070 or CPE1927

14. (3R)-3-Hydroxybutanoyl-[acyl-carrier-protein] hydro-lyase (MNXR151_i), EC 2.3.1.85, 2.3.1.86, 4.2.1.58, 4.2.1.59
   H2O + trans-Hex-2-enoyl-[acp] <-> (R)-3-Hydroxyhexanoyl-[acp]  (intracellular)
   Genes: CPE1073

15. (3R)-3-Hydroxybutanoyl-[acyl-carrier protein]:NADP+ oxidoreductase (MNXR15709_i), EC 1.1.1.100, 2.3.1.85, 2.3.1.86
   H(+) + acetoacetyl-[acyl-carrier protein] + NADPH <-> NADP(+) + (3R)-3-Hydroxybutanoyl-[acyl-carrier protein]  (intracellular)
   Genes: CPE1070 or CPE1927

16. (3R)-3-Hydroxybutanoyl-[acyl-carrier-protein] hydro-lyase (MNXR7646_i), EC 4.2.1.58, 4.2.1.59
   H2O + But-2-enoyl-[acyl-carrier protein] <-> (3R)-3-Hydroxybutanoyl-[acyl-carrier protein]  (intracellular)
   Genes: CPE1073

17. acetyl-CoA:[acyl-carrier-protein] S-acetyltransferase (MNXR35617_i), EC 2.3.1.179, 2.3.1.180, 2.3.1.38, 2.3.1.41, 2.3.1.85, 2.3.1.86
   CoA + acetyl-[acyl-carrier protein] <-> acetyl-CoA(4-) + holo-[acyl-carrier protein]  (intracellular)
   Genes: CPE1068

18. R07762 (MNXR36453_i), EC 2.3.1.179, 2.3.1.199, 2.3.1.41
   CO(2) + 3-Oxostearoyl-[acp] + holo-[acyl-carrier protein] <-> carboxyacetyl-[acyl-carrier protein] + palmitoyl-[acyl-carrier protein]  (intracellular)
   Genes: CPE1071

19. Acyl-[acyl-carrier-protein]:malonyl-[acyl-carrier-protein] C-acyltransferase (decarboxylating) (MNXR36022_i), EC 2.3.1.179, 2.3.1.180, 2.3.1.41, 2.3.1.85, 2.3.1.86
   acetyl-[acyl-carrier protein] + carboxyacetyl-[acyl-carrier protein] <-> acetoacetyl-[acyl-carrier protein] + CO(2) + holo-[acyl-carrier protein]  (intracellular)
   Genes: CPE1068 or CPE1071

20. Tetradecanoyl-[acyl-carrier protein]:malonyl-[acyl-carrier-protein] C-acyltransferase (decarboxylating) (MNXR36129_i), EC 2.3.1.179, 2.3.1.180, 2.3.1.41, 2.3.1.85, 2.3.1.86
   CO(2) + 3-oxopalmitoyl-[acyl-carrier protein] + holo-[acyl-carrier protein] <-> carboxyacetyl-[acyl-carrier protein] + myristoyl-[acyl-carrier protein]  (intracellular)
   Genes: CPE1071

21. dodecanoyl-[acyl-carrier-protein]:malonyl-[acyl-carrier-protein] C-acyltransferase (decarboxylating) (MNXR54913_i), EC 2.3.1.179, 2.3.1.180, 2.3.1.41, 2.3.1.85, 2.3.1.86
   CO(2) + 3-Oxotetradecanoyl-[acp] + holo-[acyl-carrier protein] <-> carboxyacetyl-[acyl-carrier protein] + a dodecanoyl-[acp]  (intracellular)
   Genes: CPE1071

22. Decanoyl-[acyl-carrier protein]:malonyl-[acyl-carrier-protein] C-acyltransferase (decarboxylating) (MNXR36128_i), EC 2.3.1.179, 2.3.1.180, 2.3.1.41, 2.3.1.85, 2.3.1.86
   CO(2) + 3-Oxododecanoyl-[acp] + holo-[acyl-carrier protein] <-> decanoyl-[acyl-carrier protein] + carboxyacetyl-[acyl-carrier protein]  (intracellular)
   Genes: CPE1071

23. Octanoyl-[acyl-carrier protein]:malonyl-[acyl-carrier-protein] C-acyltransferase (decarboxylating) (MNXR36127_i), EC 2.3.1.179, 2.3.1.180, 2.3.1.41, 2.3.1.85, 2.3.1.86
   CO(2) + 3-Oxodecanoyl-[acp] + holo-[acyl-carrier protein] <-> carboxyacetyl-[acyl-carrier protein] + octanoyl-[acyl-carrier protein]  (intracellular)
   Genes: CPE1071

24. hexanoyl-[acyl-carrier protein]:malonyl-[acyl-carrier-protein] C-acyltransferase (decarboxylating) (MNXR36126_i), EC 2.3.1.179, 2.3.1.180, 2.3.1.41, 2.3.1.85, 2.3.1.86
   CO(2) + 3-Oxooctanoyl-[acp] + holo-[acyl-carrier protein] <-> carboxyacetyl-[acyl-carrier protein] + Hexanoyl-[acp]  (intracellular)
   Genes: CPE1071

25. butyryl-[acyl-carrier protein]:malonyl-[acyl-carrier-protein] C-acyltransferase (decarboxylating) (MNXR36125_i), EC 2.3.1.179, 2.3.1.180, 2.3.1.41, 2.3.1.85, 2.3.1.86
   CO(2) + 3-Oxohexanoyl-[acp] + holo-[acyl-carrier protein] <-> carboxyacetyl-[acyl-carrier protein] + Butyryl-[acp]  (intracellular)
   Genes: CPE1071

26. Malonyl-CoA:[acyl-carrier-protein] S-malonyltransferase (MNXR35619_i), EC 2.3.1.0, 2.3.1.39, 2.3.1.85, 2.3.1.86
   CoA + carboxyacetyl-[acyl-carrier protein] <-> malonyl-CoA(5-) + holo-[acyl-carrier protein]  (intracellular)
   Genes: CPE1069

27. Acetyl-CoA:carbon-dioxide ligase (ADP-forming) (MNXR358_i), EC 6.4.1.2
   H(+) + malonyl-CoA(5-) + ADP + phosphate <-> acetyl-CoA(4-) + ATP + bicarbonate  (intracellular)
   Genes: CPE1072 or CPE1074 or CPE1075 or CPE1076

Genes: CPE1073, CPE1071, CPE1070, CPE1927, CPE1068, CPE1069, CPE1072, CPE1074, CPE1075, CPE1076